Bacterial secretion system - Campylobacter jejuni subsp. jejuni 00-2544
KEGG pathway cjen03070
Organism: Campylobacter jejuni subsp. jejuni 00-2544 (Prokaryotes > Bacteria > Campylobacterota > Campylobacter)
Genes are placed on KEGG's reference pathway by orthology. The organism may not use every step.
Class: Environmental Information Processing > Membrane transport

[Genes]
  N755_01037: multidrug transporter [K12340]
  N755_01507: general secretion pathway protein GspD [K02453]
  N755_01503: general secretion pathway protein GspF [K02455]
  N755_00709: hypothetical protein [K02456]
  N755_01376: hypothetical protein [K02456]
  N755_01504: general secretion pathway protein GspE [K02454; EC 7.4.2.8]
  N755_01097: preprotein translocase subunit SecD [K03072]
  secF (N755_01096): preprotein translocase subunit SecF [K03074]
  N755_02015: preprotein translocase subunit SecE [K03073]
  N755_00272: preprotein translocase subunit SecG [K03075]
  N755_01717: preprotein translocase subunit SecY [K03076]
  N755_01098: preprotein translocase subunit YajC [K03210]
  N755_00968: insertase [K03217]
  N755_00952: preprotein translocase subunit SecA [K03070; EC 7.4.2.8]
  N755_01206: cell division protein FtsY [K03110]
  N755_00736: signal recognition particle [K03106; EC 3.6.5.4]
  N755_01176: preprotein translocase subunit TatA [K03116]
  N755_00612: preprotein translocase subunit TatB [K03117]
  N755_00611: preprotein translocase subunit TatC [K03118]
  cmgB5 (N755_01785): type IV secretion system protein VirB5 [K03200]
  cmgB9 (N755_01782): type IV secretion system protein VirB9 [K03204]
  cmgB6 (N755_01784): TrbL/VirB6 plasmid conjugal transfer protein [K03201]
  cmgB8 (N755_01783): type IV secretion system protein VirB8 [K03203]
  cmgB10 (N755_01781): type IV secretion system protein VirB10 [K03195]
  N755_01790: type IV secretion system protein VirB4 [K03199; EC 7.4.2.8]
  cmgB11 (N755_01780): type IV secretion system protein VirB11 [K03196; EC 7.4.2.8]
  cmgD4 (N755_01779): type IV secretion system protein VirD4 [K03205; EC 7.4.2.8]
